# Biosynthesis of secondary metabolites - Trichosporon asahii var. asahii (part 2 of 3)
KEGG pathway tasa01110
Organism: Trichosporon asahii var. asahii (Eukaryotes > Fungi > Basidiomycetes > Tremellomycetes)
Derived from the reference map by orthology, which does not show that the pathway is active here.

Further reactions
* OPC6-CoA <=> trans-2-Enoyl-OPC6-CoA. OPC6-CoA + FAD <=> trans-2-Enoyl-OPC6-CoA + FADH2 (R07892, EC 1.3.3.6). Catalysed by acyl-CoA oxidase: A1Q1_00543, A1Q1_00549, A1Q1_01228.
* 3-Oxo-OPC6-CoA <=> OPC4-CoA. OPC4-CoA + Acetyl-CoA <=> CoA + 3-Oxo-OPC6-CoA (R07895, EC 2.3.1.16). Catalysed by acetyl-CoA acyltransferase 1: A1Q1_01190, A1Q1_03408, A1Q1_03577, A1Q1_06332, A1Q1_06590.
* OPC4-CoA <=> trans-2-Enoyl-OPC4-CoA. OPC4-CoA + FAD <=> trans-2-Enoyl-OPC4-CoA + FADH2 (R07896, EC 1.3.3.6). Catalysed by acyl-CoA oxidase: A1Q1_00543, A1Q1_00549, A1Q1_01228.
* 3-Oxo-OPC4-CoA <=> (+)-7-Isojasmonic acid CoA. (+)-7-Isojasmonic acid CoA + Acetyl-CoA <=> CoA + 3-Oxo-OPC4-CoA (R07899, EC 2.3.1.16). Catalysed by acetyl-CoA acyltransferase 1: A1Q1_01190, A1Q1_03408, A1Q1_03577, A1Q1_06332, A1Q1_06590.
* L-Phenylalanine <=> trans-Cinnamate. L-Phenylalanine <=> trans-Cinnamate + Ammonia (R00697, EC 4.3.1.24). Catalysed by phenylalanine ammonia-lyase: A1Q1_00389.
* 4-Coumarate <=> p-Coumaroyl-CoA. ATP + 4-Coumarate + CoA <=> AMP + Diphosphate + p-Coumaroyl-CoA (R01616, EC 6.2.1.12). Catalysed by 4-coumarate--CoA ligase: A1Q1_05489.
* Hydrogen peroxide <=> Oxygen. 2 Hydrogen peroxide <=> Oxygen + 2 H2O (R00009, EC 1.11.1.6). Catalysed by catalase: A1Q1_05494, A1Q1_07102.
* Glyoxylate + L-Glutamate <=> 2-Oxoglutarate + Glycine. Glycine + 2-Oxoglutarate <=> Glyoxylate + L-Glutamate (R00372, EC 2.6.1.44). Catalysed by alanine-glyoxylate transaminase / serine-glyoxylate transaminase / serine-pyruvate transaminase: A1Q1_00925.
* Glycine <=> L-Serine. 5,10-Methylenetetrahydrofolate + Glycine + H2O <=> Tetrahydrofolate + L-Serine (R00945, EC 2.1.2.1). Catalysed by glycine hydroxymethyltransferase: A1Q1_05909.
* L-Serine + Glyoxylate <=> Hydroxypyruvate + Glycine (R00588, EC 2.6.1.45). Catalysed by alanine-glyoxylate transaminase / serine-glyoxylate transaminase / serine-pyruvate transaminase: A1Q1_00925.
* Glycine <=> Ammonia. Glycine + Tetrahydrofolate + NAD+ <=> 5,10-Methylenetetrahydrofolate + Ammonia + CO2 + NADH + H+ (R01221, EC 1.4.1.27). Catalysed by glycine cleavage system P protein (glycine dehydrogenase): A1Q1_04493; dihydrolipoyl dehydrogenase: A1Q1_08097; glycine cleavage system T protein (aminomethyltransferase): A1Q1_06274; glycine cleavage system H protein: A1Q1_06629.
* GTP <=> 2,5-Diamino-6-(5-phospho-D-ribosylamino)pyrimidin-4(3H)-one. GTP + 4 H2O <=> Formate + 2,5-Diamino-6-(5-phospho-D-ribosylamino)pyrimidin-4(3H)-one + 2 Orthophosphate (R00425, EC 3.5.4.25). Catalysed by GTP cyclohydrolase II: A1Q1_04978.
* 5-Amino-6-(1-D-ribitylamino)uracil + L-3,4-Dihydroxybutan-2-one 4-phosphate <=> 6,7-Dimethyl-8-(D-ribityl)lumazine. 5-Amino-6-(1-D-ribitylamino)uracil + L-3,4-Dihydroxybutan-2-one 4-phosphate <=> 6,7-Dimethyl-8-(D-ribityl)lumazine + 2 H2O + Orthophosphate (R04457, EC 2.5.1.78). Catalysed by 6,7-dimethyl-8-ribityllumazine synthase: A1Q1_04629.
* Riboflavin <=> FMN. ATP + Riboflavin <=> ADP + FMN (R00549, EC 2.7.1.26). Catalysed by riboflavin kinase: A1Q1_06048.
* 4-Hydroxybenzoate + all-trans-Polyprenyl diphosphate <=> 4-Hydroxy-3-polyprenylbenzoate. all-trans-Polyprenyl diphosphate + 4-Hydroxybenzoate <=> 4-Hydroxy-3-polyprenylbenzoate + Diphosphate (R05000, EC 2.5.1.39). Catalysed by 4-hydroxybenzoate polyprenyltransferase: A1Q1_04112.
* 2-Methoxy-6-all-trans-polyprenyl-1,4-benzoquinol <=> 5-Methoxy-2-methyl-3-(all-trans-polyprenyl)benzene-1,4-diol. S-Adenosyl-L-methionine + 2-Methoxy-6-all-trans-polyprenyl-1,4-benzoquinol <=> S-Adenosyl-L-homocysteine + 5-Methoxy-2-methyl-3-(all-trans-polyprenyl)benzene-1,4-diol (R09737, EC 2.1.1.201). Catalysed by 2-methoxy-6-polyprenyl-1,4-benzoquinol methylase: A1Q1_07197.
* 5-Methoxy-2-methyl-3-(all-trans-polyprenyl)benzene-1,4-diol <=> 3-Demethylubiquinol. 5-Methoxy-2-methyl-3-(all-trans-polyprenyl)benzene-1,4-diol + Reduced acceptor + Oxygen <=> 3-Demethylubiquinol + Acceptor + H2O (R12067, EC 1.14.99.60). Catalysed by 3-demethoxyubiquinol 3-hydroxylase: A1Q1_00940.
* D-Fructose 6-phosphate <=> D-Mannose 6-phosphate. D-Mannose 6-phosphate <=> D-Fructose 6-phosphate (R00772, EC 5.3.1.8). Catalysed by mannose-6-phosphate isomerase: A1Q1_00583.
* D-Mannose 6-phosphate <=> D-Mannose 1-phosphate (R01818, EC 5.4.2.8). Catalysed by phosphomannomutase: A1Q1_03039.
* D-Mannose 1-phosphate <=> GDP-mannose. GTP + D-Mannose 1-phosphate <=> Diphosphate + GDP-mannose (R00885, EC 2.7.7.13). Catalysed by mannose-1-phosphate guanylyltransferase: A1Q1_01429, A1Q1_02767.
* Indoleglycerol phosphate <=> Indole. Indoleglycerol phosphate <=> Indole + D-Glyceraldehyde 3-phosphate (R02340, EC 4.2.1.20). Catalysed by tryptophan synthase beta chain: A1Q1_02459.
* L-Tryptophan <=> Tryptamine. L-Tryptophan <=> Tryptamine + CO2 (R00685, EC 4.1.1.105, 4.1.1.28). Catalysed by aromatic-L-amino-acid/L-tryptophan decarboxylase: A1Q1_07845.
* Amylose <=> Starch (R02110, EC 2.4.1.18). Catalysed by 1,4-alpha-glucan branching enzyme: A1Q1_02700.
* O-Acetyl-L-serine + Hydrogen sulfide <=> L-Cysteine. O-Acetyl-L-serine + Hydrogen sulfide <=> L-Cysteine + Acetate (R00897, EC 2.5.1.47). Catalysed by cysteine synthase: A1Q1_02833, A1Q1_04494; O-acetylhomoserine/O-acetylserine sulfhydrylase: A1Q1_04020.
* L-Histidine => Hercynine. L-Histidine + 3 S-Adenosyl-L-methionine + H+ <=> Hercynine + 3 S-Adenosyl-L-homocysteine (R01169, EC 2.1.1.44). Catalysed by L-histidine Nalpha-methyltransferase / hercynylcysteine S-oxide synthase: A1Q1_06211.
* trans,trans-Farnesyl diphosphate <=> ditrans,polycis-Polyprenyl diphosphate. trans,trans-Farnesyl diphosphate + n Isopentenyl diphosphate <=> ditrans,polycis-Polyprenyl diphosphate + n Diphosphate (R05556, EC 2.5.1.87). Catalysed by ditrans,polycis-polyprenyl diphosphate synthase: A1Q1_02236.
* trans,trans-Farnesyl diphosphate <=> S-Farnesyl protein. trans,trans-Farnesyl diphosphate + Protein-cysteine <=> S-Farnesyl protein + Diphosphate (R09844, EC 2.5.1.58). Catalysed by protein farnesyltransferase subunit beta: A1Q1_06791; protein farnesyltransferase/geranylgeranyltransferase type-1 subunit alpha: A1Q1_04595.
* S-Farnesyl protein <=> Protein C-terminal S-farnesyl-L-cysteine. S-Farnesyl protein + H2O <=> Protein C-terminal S-farnesyl-L-cysteine + Peptide (R09845, EC 3.4.24.84). Catalysed by STE24 endopeptidase: A1Q1_07636; intramembrane prenyl-peptidase: A1Q1_03507.
* Protein C-terminal S-farnesyl-L-cysteine <=> Protein C-terminal S-farnesyl-L-cysteine methyl ester. S-Adenosyl-L-methionine + Protein C-terminal S-farnesyl-L-cysteine <=> S-Adenosyl-L-homocysteine + Protein C-terminal S-farnesyl-L-cysteine methyl ester (R04496, EC 2.1.1.100). Catalysed by protein-S-isoprenylcysteine O-methyltransferase: A1Q1_04488.
* Farnesylcysteine <=> 2-trans,6-trans-Farnesal. Farnesylcysteine + Oxygen + H2O <=> 2-trans,6-trans-Farnesal + L-Cysteine + Hydrogen peroxide (R09562, EC 1.8.3.5, 1.8.3.6). Catalysed by prenylcysteine oxidase / farnesylcysteine lyase: A1Q1_03762.
* Lanosterol <=> 4,4-Dimethyl-5alpha-cholesta-8,14,24-trien-3beta-ol. Lanosterol + 6 Reduced ferredoxin + 6 H+ + 3 Oxygen <=> 4,4-Dimethyl-5alpha-cholesta-8,14,24-trien-3beta-ol + Formate + 6 Oxidized ferredoxin + 4 H2O (R12323, EC 1.14.15.36). Catalysed by sterol 14alpha-demethylase: A1Q1_02098.
* Acetyl-CoA + Oxaloacetate <=> Citrate. ATP + Citrate + CoA <=> ADP + Orthophosphate + Acetyl-CoA + Oxaloacetate (R00352, EC 2.3.3.8). Catalysed by ATP citrate (pro-S)-lyase: A1Q1_06527.
* Acetyl-CoA <=> Malonyl-CoA. ATP + Acetyl-CoA + HCO3- <=> ADP + Orthophosphate + Malonyl-CoA (R00742, EC 6.4.1.2). Catalysed by acetyl-CoA carboxylase / biotin carboxylase 1: A1Q1_05833.
* Acetaldehyde <=> Acetate. Acetaldehyde + NAD+ + H2O <=> Acetate + NADH + H+ (R00710, EC 1.2.1.3). Catalysed by aldehyde dehydrogenase (NAD+): A1Q1_00150, A1Q1_02261, A1Q1_02790, A1Q1_04064, A1Q1_04200, A1Q1_04835, A1Q1_05461; aldehyde dehydrogenase family 7 member A1: A1Q1_08027.
* Acetate <=> Acetyl-CoA. ATP + Acetate + CoA <=> AMP + Diphosphate + Acetyl-CoA (R00235, EC 6.2.1.1). Catalysed by acetyl-CoA synthetase: A1Q1_04671.
* Propanoyl-CoA + Acetyl-CoA <=> 2-Methylacetoacetyl-CoA. Propanoyl-CoA + Acetyl-CoA <=> CoA + 2-Methylacetoacetyl-CoA (R00927, EC 2.3.1.16). Catalysed by acetyl-CoA acyltransferase 2: A1Q1_00430; acetyl-CoA acyltransferase 1: A1Q1_01190, A1Q1_03408, A1Q1_03577, A1Q1_06332, A1Q1_06590.
* cis-beta-D-Glucosyl-2-hydroxycinnamate <=> cis-2-Hydroxycinnamate. cis-beta-D-Glucosyl-2-hydroxycinnamate + H2O <=> cis-2-Hydroxycinnamate + D-Glucose (R04998, EC 3.2.1.21). Catalysed by beta-glucosidase: A1Q1_05376; beta-glucosidase: A1Q1_01358, A1Q1_02185, A1Q1_02499.
* trans-Cinnamate <=> Cinnamoyl-CoA. ATP + trans-Cinnamate + CoA <=> AMP + Diphosphate + Cinnamoyl-CoA (R02255, EC 6.2.1.12). Catalysed by 4-coumarate--CoA ligase: A1Q1_05489.
* 4-Hydroxybenzoate + all-trans-Nonaprenyl diphosphate <=> 3-Nonaprenyl-4-hydroxybenzoate. all-trans-Nonaprenyl diphosphate + 4-Hydroxybenzoate <=> Diphosphate + 3-Nonaprenyl-4-hydroxybenzoate (R07273, EC 2.5.1.39). Catalysed by 4-hydroxybenzoate polyprenyltransferase: A1Q1_04112.
* L-Aspartate <=> Oxaloacetate. L-Aspartate + 2-Oxoglutarate <=> Oxaloacetate + L-Glutamate (R00355, EC 2.6.1.1). Catalysed by aspartate aminotransferase, mitochondrial: A1Q1_00298, A1Q1_02792.
* Oxaloacetate <=> Phosphoenolpyruvate. ATP + Oxaloacetate <=> ADP + Phosphoenolpyruvate + CO2 (R00341, EC 4.1.1.49). Catalysed by phosphoenolpyruvate carboxykinase (ATP): A1Q1_02831.
* Pyruvate <=> Phosphoenolpyruvate. ATP + Pyruvate <=> ADP + Phosphoenolpyruvate (R00200, EC 2.7.1.40). Catalysed by pyruvate kinase: A1Q1_04564.
* Pyruvate <=> Acetyl-CoA. Pyruvate + CoA + NAD+ <=> Acetyl-CoA + CO2 + NADH + H+ (R00209, EC 1.2.1.104). Catalysed by pyruvate dehydrogenase E1 component subunit alpha: A1Q1_01291; pyruvate dehydrogenase E1 component subunit beta: A1Q1_02648; dihydrolipoyl dehydrogenase: A1Q1_08097.
* Caffeate <=> Caffeoyl-CoA. ATP + Caffeate + CoA <=> AMP + Diphosphate + Caffeoyl-CoA (R01943, EC 6.2.1.12). Catalysed by 4-coumarate--CoA ligase: A1Q1_05489.
* Ferulate <=> Feruloyl-CoA. ATP + Ferulate + CoA <=> AMP + Diphosphate + Feruloyl-CoA (R02194, EC 6.2.1.12). Catalysed by 4-coumarate--CoA ligase: A1Q1_05489.
* Sinapate <=> Sinapoyl-CoA. ATP + Sinapate + CoA <=> AMP + Diphosphate + Sinapoyl-CoA (R02221, EC 6.2.1.12). Catalysed by 4-coumarate--CoA ligase: A1Q1_05489.
* 5-Hydroxyferulic acid <=> 5-Hydroxyferuloyl-CoA. 5-Hydroxyferulic acid + CoA + ATP <=> 5-Hydroxyferuloyl-CoA + AMP + Diphosphate (R06583, EC 6.2.1.12). Catalysed by 4-coumarate--CoA ligase: A1Q1_05489.
* 3,4-Dihydroxy-L-phenylalanine <=> Dopamine. 3,4-Dihydroxy-L-phenylalanine <=> Dopamine + CO2 (R02080, EC 4.1.1.28). Catalysed by aromatic-L-amino-acid/L-tryptophan decarboxylase: A1Q1_07845.
* Dopamine <=> 3,4-Dihydroxyphenylacetaldehyde. Dopamine + H2O + Oxygen <=> 3,4-Dihydroxyphenylacetaldehyde + Ammonia + Hydrogen peroxide (R04300, EC 1.4.3.21, 1.4.3.4). Catalysed by monoamine oxidase: A1Q1_06317; primary-amine oxidase: A1Q1_03416, A1Q1_04061.
* L-Tyrosine <=> 3-(4-Hydroxyphenyl)pyruvate. L-Tyrosine + 2-Oxoglutarate <=> 3-(4-Hydroxyphenyl)pyruvate + L-Glutamate (R00734, EC 2.6.1.1, 2.6.1.5, 2.6.1.57, 2.6.1.9). Catalysed by histidinol-phosphate aminotransferase: A1Q1_07891; aromatic amino acid aminotransferase I / 2-aminoadipate transaminase: A1Q1_00184, A1Q1_05529, A1Q1_06907, A1Q1_07720; aspartate aminotransferase, mitochondrial: A1Q1_00298, A1Q1_02792.
* L-Tyrosine <=> Tyramine. L-Tyrosine <=> Tyramine + CO2 (R00736, EC 4.1.1.28). Catalysed by aromatic-L-amino-acid/L-tryptophan decarboxylase: A1Q1_07845.
* Dimethylallyl diphosphate <=> tRNA containing 6-isopentenyladenosine. Dimethylallyl diphosphate + tRNA adenine <=> Diphosphate + tRNA containing 6-isopentenyladenosine (R01122, EC 2.5.1.75). Catalysed by tRNA dimethylallyltransferase: A1Q1_06066.
* Menaquinone <=> Menaquinol. Menaquinone + H+ + NADH <=> Menaquinol + NAD+ (R02964, EC 1.6.5.2). Catalysed by NAD(P)H dehydrogenase (quinone): A1Q1_08001.
* Phylloquinol <=> Phylloquinone. Phylloquinone + NADH + H+ <=> Phylloquinol + NAD+ (R03816, EC 1.6.5.2). Catalysed by NAD(P)H dehydrogenase (quinone): A1Q1_08001.
* L-Glutamate <=> 2-Oxoglutarate. 2 L-Glutamate + NAD+ <=> L-Glutamine + 2-Oxoglutarate + NADH + H+ (R00093, EC 1.4.1.14). Catalysed by glutamate synthase (NADH): A1Q1_06977.
* 2-Oxoglutarate <=> (R)-2-Hydroxybutane-1,2,4-tricarboxylate. Acetyl-CoA + H2O + 2-Oxoglutarate <=> (R)-2-Hydroxybutane-1,2,4-tricarboxylate + CoA (R00271, EC 2.3.3.14). Catalysed by homocitrate synthase: A1Q1_00939.
* (R)-2-Hydroxybutane-1,2,4-tricarboxylate <=> (Z)-But-1-ene-1,2,4-tricarboxylate. (R)-2-Hydroxybutane-1,2,4-tricarboxylate <=> (Z)-But-1-ene-1,2,4-tricarboxylate + H2O (R03444, EC 4.2.1.-). Catalysed by homoaconitase: A1Q1_04528.
* 2-Oxoglutarate <=> Succinyl-CoA. 2-Oxoglutarate + CoA + NAD+ <=> Succinyl-CoA + CO2 + NADH + H+ (R08549, EC 1.2.1.105). Catalysed by 2-oxoglutarate dehydrogenase E1 component: A1Q1_03926; dihydrolipoyl dehydrogenase: A1Q1_08097; 2-oxoglutarate dehydrogenase E2 component (dihydrolipoamide succinyltransferase): A1Q1_05138.
* L-Glutamate <=> L-Glutamyl 5-phosphate. ATP + L-Glutamate <=> ADP + L-Glutamyl 5-phosphate (R00239, EC 2.7.2.11). Catalysed by glutamate 5-kinase: A1Q1_07489.
* L-Glutamate <=> N-Acetyl-L-glutamate. Acetyl-CoA + L-Glutamate <=> CoA + N-Acetyl-L-glutamate (R00259, EC 2.3.1.1). Catalysed by amino-acid N-acetyltransferase: A1Q1_07081; glutamate N-acetyltransferase / amino-acid N-acetyltransferase: A1Q1_01387.
* N-Acetyl-L-glutamate <=> N-Acetyl-L-glutamate 5-phosphate. ATP + N-Acetyl-L-glutamate <=> ADP + N-Acetyl-L-glutamate 5-phosphate (R02649, EC 2.7.2.8). Catalysed by N-acetyl-gamma-glutamyl-phosphate reductase / acetylglutamate kinase: A1Q1_00310.
* Uroporphyrinogen I <=> Coproporphyrinogen I. Uroporphyrinogen I <=> Coproporphyrinogen I + 4 CO2 (R04972, EC 4.1.1.37). Catalysed by uroporphyrinogen decarboxylase: A1Q1_07354.
* Coproporphyrinogen III <=> Coproporphyrin III. Coproporphyrinogen III + 3 Oxygen <=> Coproporphyrin III + 3 Hydrogen peroxide (R04178, EC 1.3.3.15). Catalysed by protoporphyrinogen/coproporphyrinogen III oxidase: A1Q1_01372.
* Heme O <=> Heme A. Heme O + H2O + 2 Acceptor <=> Heme A + 2 Reduced acceptor (R07412, EC 1.17.99.9). Catalysed by heme a synthase: A1Q1_07499.
* Heme <=> Biliverdin. Heme + 6 Reduced ferredoxin + 3 Oxygen + 6 H+ <=> Biliverdin + Fe2+ + CO + 6 Oxidized ferredoxin + 3 H2O (R11579, EC 1.14.15.20). Catalysed by heme oxygenase (biliverdin-producing, ferredoxin): A1Q1_07162.
* 3-Phospho-D-glycerate <=> 3-Phospho-D-glyceroyl phosphate. ATP + 3-Phospho-D-glycerate <=> ADP + 3-Phospho-D-glyceroyl phosphate (R01512, EC 2.7.2.3). Catalysed by phosphoglycerate kinase: A1Q1_02013.
* 3-Phospho-D-glycerate <=> 3-Phosphonooxypyruvate. 3-Phospho-D-glycerate + NAD+ <=> 3-Phosphonooxypyruvate + NADH + H+ (R01513, EC 1.1.1.95). Catalysed by D-3-phosphoglycerate dehydrogenase / 2-oxoglutarate reductase: A1Q1_03193.
* L-Serine <=> Pyruvate. L-Serine <=> Pyruvate + Ammonia (R00220, EC 4.3.1.19). Catalysed by threonine dehydratase: A1Q1_00355.
* O-Phospho-L-serine <=> 3-Phosphonooxypyruvate. O-Phospho-L-serine + 2-Oxoglutarate <=> 3-Phosphonooxypyruvate + L-Glutamate (R04173, EC 2.6.1.52). Catalysed by phosphoserine aminotransferase: A1Q1_04920.
* L-Serine <=> L-Cysteine. L-Serine + Hydrogen sulfide <=> L-Cysteine + H2O (R00891, EC 4.2.1.22). Catalysed by cystathionine beta-synthase: A1Q1_07527.
* L-Serine <=> L-Cystathionine. L-Serine + L-Homocysteine <=> L-Cystathionine + H2O (R01290, EC 4.2.1.22). Catalysed by cystathionine beta-synthase: A1Q1_07527.
* L-Cystathionine <=> L-Cysteine. L-Cystathionine + H2O <=> L-Cysteine + Ammonia + 2-Oxobutanoate (R01001, EC 4.4.1.1). Catalysed by cystathionine gamma-lyase: A1Q1_03879.
* 2-Oxo-5-methylthiopentanoic acid <=> Homomethionine. 2-Oxo-5-methylthiopentanoic acid + L-Amino acid <=> Homomethionine + 2-Oxo acid (R08622, EC 2.6.1.-). Catalysed by branched-chain amino acid aminotransferase: A1Q1_03407, A1Q1_05690.
* L-Homocysteine <=> L-Methionine. 5-Methyltetrahydropteroyltri-L-glutamate + L-Homocysteine <=> Tetrahydropteroyltri-L-glutamate + L-Methionine (R04405, EC 2.1.1.14). Catalysed by 5-methyltetrahydropteroyltriglutamate--homocysteine methyltransferase: A1Q1_04862.
* L-Homocysteine <=> L-Methionine. S-Methyl-L-methionine + L-Homocysteine <=> 2 L-Methionine (R11063, EC 2.1.1.10). Catalysed by homocysteine S-methyltransferase: A1Q1_02422.
* 2-Phospho-D-glycerate <=> Phosphoenolpyruvate. 2-Phospho-D-glycerate <=> Phosphoenolpyruvate + H2O (R00658, EC 4.2.1.11). Catalysed by enolase 1/2/3: A1Q1_02686.
* 2-Phospho-D-glycerate <=> 3-Phospho-D-glycerate (R01518, EC 5.4.2.12). Catalysed by 2,3-bisphosphoglycerate-independent phosphoglycerate mutase: A1Q1_04942.
* Ammonia <=> L-Glutamine. L-Glutamine + H2O <=> L-Glutamate + Ammonia (R00256, EC 6.3.5.5). Catalysed by carbamoyl-phosphate synthase large subunit: A1Q1_01536; carbamoyl-phosphate synthase small subunit: A1Q1_03687.
* L-Proline <=> (S)-1-Pyrroline-5-carboxylate. L-Proline + Quinone <=> (S)-1-Pyrroline-5-carboxylate + Hydroquinone (R01253, EC 1.5.5.2). Catalysed by proline dehydrogenase: A1Q1_05248, A1Q1_05466.
* ATP + Glycerol <=> ADP + sn-Glycerol 3-phosphate (R00847, EC 2.7.1.30). Catalysed by glycerol kinase: A1Q1_02211.
* ATP + Glycerone <=> ADP + Glycerone phosphate (R01011, EC 2.7.1.29). Catalysed by triose/dihydroxyacetone kinase / FAD-AMP lyase (cyclizing): A1Q1_00056, A1Q1_01002.
* ADP <=> ATP. ATP + H2O <=> ADP + Orthophosphate (R00086, EC 3.6.1.5). Catalysed by Golgi apyrase: A1Q1_04439.
* Links 1-Acylglycerol and Glycerol. 1-Acylglycerol + H2O <=> Glycerol + Fatty acid (R01351, EC 3.1.1.23). Catalysed by acylglycerol lipase: A1Q1_03327, A1Q1_06170.
* Links D-Glyceraldehyde and D-Glycerate. D-Glyceraldehyde + NAD+ + H2O <=> D-Glycerate + NADH + H+ (R01752, EC 1.2.1.3). Catalysed by aldehyde dehydrogenase (NAD+): A1Q1_00150, A1Q1_02261, A1Q1_02790, A1Q1_04064, A1Q1_04200, A1Q1_04835, A1Q1_05461; aldehyde dehydrogenase family 7 member A1: A1Q1_08027.
* Links Glycerol and Glycerone. Glycerol + NADP+ <=> Glycerone + NADPH + H+ (R01039, EC 1.1.1.156). Catalysed by glycerol 2-dehydrogenase (NADP+): A1Q1_01852.
* Links Triacylglycerol and 1,2-Diacyl-sn-glycerol. Triacylglycerol + H2O <=> 1,2-Diacyl-sn-glycerol + Fatty acid (R02250, EC 3.1.1.3). Catalysed by triacylglycerol lipase: A1Q1_03952, A1Q1_05978; lipase ATG15: A1Q1_04152.
* 1,2-Diacyl-sn-glycerol <=> Phosphatidate. Phosphatidate + H2O <=> 1,2-Diacyl-sn-glycerol + Orthophosphate (R02239, EC 3.1.3.4). Catalysed by phosphatidate phosphatase LPIN: A1Q1_05447; diacylglycerol diphosphate phosphatase / phosphatidate phosphatase: A1Q1_04819, A1Q1_04965.
* CDP-diacylglycerol <=> Phosphatidylserine. CDP-diacylglycerol + L-Serine <=> CMP + Phosphatidylserine (R01800, EC 2.7.8.8). Catalysed by CDP-diacylglycerol---serine O-phosphatidyltransferase: A1Q1_02885.
* Phosphatidylserine <=> Phosphatidylethanolamine. Phosphatidylserine <=> Phosphatidylethanolamine + CO2 (R02055, EC 4.1.1.65). Catalysed by phosphatidylserine decarboxylase: A1Q1_00716, A1Q1_01347, A1Q1_05192.
* Phosphatidylethanolamine <=> Phosphatidate. Phosphatidylethanolamine + H2O <=> Ethanolamine + Phosphatidate (R02051, EC 3.1.4.4). Catalysed by phospholipase D1/2: A1Q1_02371, A1Q1_03318.
* Phosphatidate <=> CDP-diacylglycerol. CTP + Phosphatidate <=> Diphosphate + CDP-diacylglycerol (R01799, EC 2.7.7.41). Catalysed by phosphatidate cytidylyltransferase: A1Q1_02712.
* Phosphatidylcholine <=> Phosphatidate. Phosphatidylcholine + H2O <=> Phosphatidate + Choline (R01310, EC 3.1.4.4). Catalysed by phospholipase D1/2: A1Q1_02371, A1Q1_03318.
* Phosphatidate <=> 1-Acyl-sn-glycerol 3-phosphate. Phosphatidate + CoA <=> 1-Acyl-sn-glycerol 3-phosphate + Acyl-CoA (R02241, EC 2.3.1.51). Catalysed by lysophosphatidate acyltransferase: A1Q1_00096; lysophospholipid acyltransferase: A1Q1_00744.
* Links 1,2-Diacyl-sn-glycerol and Triacylglycerol. Phospholipid + 1,2-Diacyl-sn-glycerol <=> Lysophospholipid + Triacylglycerol (R05333, EC 2.3.1.158). Catalysed by phospholipid:diacylglycerol acyltransferase: A1Q1_06453.
* 1,2-Diacyl-sn-glycerol <=> Phosphatidate. CTP + 1,2-Diacyl-sn-glycerol <=> CDP + Phosphatidate (R09944, EC 2.7.1.174). Catalysed by diacylglycerol kinase (CTP): A1Q1_01060.
* Phosphatidylcholine <=> (9Z,12Z,15Z)-Octadecatrienoic acid. Phosphatidylcholine + H2O <=> 1-Acyl-sn-glycero-3-phosphocholine + (9Z,12Z,15Z)-Octadecatrienoic acid (R07859, EC 3.1.1.4). Catalysed by secretory phospholipase A2: A1Q1_04664.
* Phosphatidylethanolamine <=> Phosphatidyl-N-methylethanolamine. S-Adenosyl-L-methionine + Phosphatidylethanolamine <=> S-Adenosyl-L-homocysteine + Phosphatidyl-N-methylethanolamine (R02056, EC 2.1.1.17). Catalysed by phosphatidylethanolamine/phosphatidyl-N-methylethanolamine N-methyltransferase: A1Q1_01669; phosphatidylethanolamine N-methyltransferase: A1Q1_06599.
* Phosphatidyl-N-methylethanolamine <=> Phosphatidyl-N-dimethylethanolamine. S-Adenosyl-L-methionine + Phosphatidyl-N-methylethanolamine <=> S-Adenosyl-L-homocysteine + Phosphatidyl-N-dimethylethanolamine (R03424, EC 2.1.1.71). Catalysed by phosphatidylethanolamine/phosphatidyl-N-methylethanolamine N-methyltransferase: A1Q1_01669.
* Phosphatidyl-N-dimethylethanolamine <=> Phosphatidylcholine. S-Adenosyl-L-methionine + Phosphatidyl-N-dimethylethanolamine <=> S-Adenosyl-L-homocysteine + Phosphatidylcholine (R01320, EC 2.1.1.71). Catalysed by phosphatidylethanolamine/phosphatidyl-N-methylethanolamine N-methyltransferase: A1Q1_01669.
* Phosphatidylethanolamine <=> 1,2-Diacyl-sn-glycerol. CDP-ethanolamine + 1,2-Diacyl-sn-glycerol <=> CMP + Phosphatidylethanolamine (R02057, EC 2.7.8.1). Catalysed by ethanolaminephosphotransferase: A1Q1_01570.
* ADP <=> ATP. ATP + NDP <=> ADP + Nucleoside triphosphate (R00331, EC 2.7.4.6). Catalysed by nucleoside-diphosphate kinase: A1Q1_05912, A1Q1_07685.
* L-Ornithine <=> L-Glutamate 5-semialdehyde. L-Ornithine + 2-Oxoglutarate <=> L-Glutamate 5-semialdehyde + L-Glutamate (R00667, EC 2.6.1.13). Catalysed by ornithine--oxo-acid transaminase: A1Q1_03449.
* L-Glutamate 5-semialdehyde <=> L-Glutamyl 5-phosphate. L-Glutamate 5-semialdehyde + Orthophosphate + NADP+ <=> L-Glutamyl 5-phosphate + NADPH + H+ (R03313, EC 1.2.1.41). Catalysed by glutamate-5-semialdehyde dehydrogenase: A1Q1_00301.
* N-Acetyl-L-glutamate 5-semialdehyde <=> N-Acetyl-L-glutamate 5-phosphate. N-Acetyl-L-glutamate 5-semialdehyde + Orthophosphate + NADP+ <=> N-Acetyl-L-glutamate 5-phosphate + NADPH + H+ (R03443, EC 1.2.1.38). Catalysed by N-acetyl-gamma-glutamyl-phosphate reductase / acetylglutamate kinase: A1Q1_00310.
* L-Ornithine <=> Putrescine. L-Ornithine <=> Putrescine + CO2 (R00670, EC 4.1.1.17). Catalysed by ornithine decarboxylase: A1Q1_08051.
* N-Methylputrescine <=> 1-Methylpyrrolinium. N-Methylputrescine + Oxygen + H+ <=> 1-Methylpyrrolinium + Hydrogen peroxide + Ammonia (R04027, EC 1.4.3.21). Catalysed by primary-amine oxidase: A1Q1_03416, A1Q1_04061.
* S-Adenosylmethioninamine + Putrescine <=> Spermidine. S-Adenosylmethioninamine + Putrescine <=> 5'-Methylthioadenosine + Spermidine (R01920, EC 2.5.1.16). Catalysed by spermidine synthase / saccharopine dehydrogenase (NADP+, L-glutamate-forming): A1Q1_06672.
* sn-Glycerol 3-phosphate <=> Glycerone phosphate. sn-Glycerol 3-phosphate + NAD+ <=> Glycerone phosphate + NADH + H+ (R00842, EC 1.1.1.8). Catalysed by glycerol-3-phosphate dehydrogenase (NAD+): A1Q1_03889, A1Q1_05711.
* sn-Glycerol 3-phosphate <=> Glycerone phosphate. sn-Glycerol 3-phosphate + FAD <=> Glycerone phosphate + FADH2 (R00848, EC 1.1.5.3). Catalysed by glycerol-3-phosphate dehydrogenase: A1Q1_07084.
* sn-Glycerol 3-phosphate <=> 1-Acyl-sn-glycerol 3-phosphate. sn-Glycerol 3-phosphate + Acyl-CoA <=> 1-Acyl-sn-glycerol 3-phosphate + CoA (R00851, EC 2.3.1.15). Catalysed by glycerol-3-phosphate O-acyltransferase / dihydroxyacetone phosphate acyltransferase: A1Q1_00974, A1Q1_03884.
* D-Ribulose 5-phosphate <=> D-Xylulose 5-phosphate (R01529, EC 5.1.3.1). Catalysed by ribulose-phosphate 3-epimerase: A1Q1_06891.
* 4-Hydroxy-3-polyprenylbenzoate <=> 3,4-Dihydroxy-5-polyprenylbenzoate. 4-Hydroxy-3-polyprenylbenzoate + 2 Reduced [2Fe-2S] ferredoxin + Oxygen + 2 H+ <=> 3,4-Dihydroxy-5-polyprenylbenzoate + 2 Oxidized [2Fe-2S] ferredoxin + H2O (R08770, EC 1.14.15.45). Catalysed by 4-hydroxy-3-polyprenylbenzoate 5-hydroxylase / 2-methoxy-6-polyprenylphenol 4-hydroxylase: A1Q1_02822.
* 3,4-Dihydroxy-5-polyprenylbenzoate <=> 3-Methoxy-4-hydroxy-5-polyprenylbenzoate. 3,4-Dihydroxy-5-polyprenylbenzoate + S-Adenosyl-L-methionine <=> 3-Methoxy-4-hydroxy-5-polyprenylbenzoate + S-Adenosyl-L-homocysteine (R08771, EC 2.1.1.114). Catalysed by polyprenyldihydroxybenzoate methyltransferase / 3-demethylubiquinol 3-O-methyltransferase: A1Q1_00080.
* 3-Methoxy-4-hydroxy-5-polyprenylbenzoate <=> 2-Polyprenyl-6-methoxyphenol. 3-Methoxy-4-hydroxy-5-polyprenylbenzoate <=> 2-Polyprenyl-6-methoxyphenol + CO2 (R08772, EC 4.1.1.130). Catalysed by 4-hydroxy-3-methoxy-5-polyprenylbenzoate decarboxylase: A1Q1_03454.
* 2-Polyprenyl-6-methoxyphenol <=> 2-Polyprenyl-6-methoxy-1,4-benzoquinone. 2-Polyprenyl-6-methoxyphenol + Oxygen <=> 2-Polyprenyl-6-methoxy-1,4-benzoquinone + H2O (R08773, EC 1.14.13.-). Catalysed by 4-hydroxy-3-polyprenylbenzoate 5-hydroxylase / 2-methoxy-6-polyprenylphenol 4-hydroxylase: A1Q1_02822.
* 2-Polyprenyl-6-methoxy-1,4-benzoquinone <=> 2-Polyprenyl-3-methyl-6-methoxy-1,4-benzoquinone. 2-Polyprenyl-6-methoxy-1,4-benzoquinone + S-Adenosyl-L-methionine <=> 2-Polyprenyl-3-methyl-6-methoxy-1,4-benzoquinone + S-Adenosyl-L-homocysteine (R08774). Catalysed by 2-methoxy-6-polyprenyl-1,4-benzoquinol methylase: A1Q1_07197.
